Ubiquinone and other terpenoid-quinone biosynthesis in an organism or community that the file does not name
Subsystem of workspaceFinalTests12thSep (franciscozorrilla/Chalmers-iGEM2018), a genome-scale metabolic model of an organism or community that the file does not name. It holds 10 reactions and 11 genes.

1. 2-hexaprenyl-6-methoxyphenol monooxygenase (r_0022), EC 1.14.13.-, 2.1.1.114, 2.1.1.201, 2.1.1.64, 2.7.-.-
   2-hexaprenyl-6-methoxyphenol + oxygen → 2-hexaprenyl-6-methoxy-1,4-benzoquinone + H2O  (system)
   Genes: KQC44776.1 and KQC43980.1 and KQC43651.1 and KQC42305.1 and KQC41668.1 and KQC41227.1 and KQC41031.1
   Note: Reaction included by getModelFromHomology

2. 2-hexaprenyl-6-methoxy-1,4-benzoquinone methyltransferase (r_0021), EC 1.14.13.-, 2.1.1.114, 2.1.1.201, 2.1.1.64, 2.7.-.-
   2-hexaprenyl-6-methoxy-1,4-benzoquinone + S-adenosyl-L-methionine → 2-hexaprenyl-6-methoxy-3-methyl-1,4-benzoquinone + H+ + S-adenosyl-L-homocysteine  (system)
   Genes: KQC44776.1 and KQC43980.1 and KQC43651.1 and KQC42305.1 and KQC41668.1 and KQC41227.1 and KQC41031.1
   Note: Reaction included by getModelFromHomology

3. quinone oxidoreductase (r_0963), EC 1.14.13.-, 2.1.1.114, 2.1.1.201, 2.1.1.64, 2.7.-.-
   2-hexaprenyl-6-methoxy-3-methyl-1,4-benzoquinone + H+ + NADH + oxygen → 2-hexaprenyl-5-hydroxy-6-methoxy-3-methyl-1,4-benzoquinone + H2O + NAD  (system)
   Genes: KQC44776.1 and KQC43980.1 and KQC43651.1 and KQC42305.1 and KQC41668.1 and KQC41227.1 and KQC41031.1
   Note: Reaction included by getModelFromHomology

4. hexaprenyldihydroxybenzoate methyltransferase (r_0532), EC 1.14.13.-, 2.1.1.114, 2.1.1.201, 2.1.1.64, 2.7.-.-
   2-hexaprenyl-5-hydroxy-6-methoxy-3-methyl-1,4-benzoquinone + H+ + S-adenosyl-L-methionine → S-adenosyl-L-homocysteine + ubiquinol-6  (system)
   Genes: KQC44776.1 and KQC43980.1 and KQC43651.1 and KQC42305.1 and KQC41668.1 and KQC41227.1 and KQC41031.1
   Note: Reaction included by getModelFromHomology

5. hydroxybenzoate octaprenyltransferase (r_0555), EC 2.5.1.39
   4-hydroxybenzoate + hexaprenyl diphosphate → 3-hexaprenyl-4-hydroxybenzoic acid + diphosphate  (system)
   Genes: KQC41312.1
   Note: Reaction included by getModelFromHomology

6. S-adenosyl-L-methionine:3-hexaprenyl-4,5-dihydroxylate O-methyltransferase (r_0985), EC 1.14.13.-, 2.1.1.114, 2.1.1.201, 2.1.1.64, 2.7.-.-
   3-hexaprenyl-4,5-dihydroxybenzoic acid + S-adenosyl-L-methionine → 3-hexaprenyl-4-hydroxy-5-methoxybenzoic acid + H+ + S-adenosyl-L-homocysteine  (system)
   Genes: KQC44776.1 and KQC43980.1 and KQC43651.1 and KQC42305.1 and KQC41668.1 and KQC41227.1 and KQC41031.1
   Note: Reaction included by getModelFromHomology

7. 2-aminoadipate transaminase (r_0018), EC 2.6.1.39, 2.6.1.57, 2.6.1.7
   2-oxoadipic acid + L-glutamate ⇌ 2-oxoglutarate + L-2-aminoadipate  (system)
   Genes: KQC43024.1 or KQC44052.1 or KQC44463.1
   Note: Reaction included by getModelFromHomology

8. phenylalanine transaminase (r_0851), EC 2.6.1.39, 2.6.1.57
   2-oxoglutarate + L-phenylalanine ⇌ keto-phenylpyruvate + L-glutamate  (system)
   Genes: KQC44052.1
   Note: Reaction included by getModelFromHomology

9. tyrosine transaminase (r_1063), EC 2.6.1.39, 2.6.1.57
   3-(4-hydroxyphenyl)pyruvate + L-glutamate ⇌ 2-oxoglutarate + L-tyrosine  (system)
   Genes: KQC44052.1
   Note: Reaction included by getModelFromHomology

10. tryptophan transaminase (r_1056), EC 2.6.1.39, 2.6.1.57
   2-oxoglutarate + L-tryptophan → indole-3-pyruvate + L-glutamate  (system)
   Genes: KQC44052.1
   Note: Reaction included by getModelFromHomology

Genes: KQC43024.1, KQC44052.1, KQC44463.1, KQC44776.1, KQC43980.1, KQC43651.1, KQC42305.1, KQC41668.1, KQC41227.1, KQC41031.1, KQC41312.1